Glycine, serine, alanine, and threonine metabolism in Weissella koreensis KACC 15510
Subsystem of AGORA2 Weissella koreensis KACC 15510, a genome-scale metabolic model of Weissella koreensis KACC 15510, version 2.01. It holds 3 reactions and 2 genes.

reaction | equation | compartment | EC | gene rule | PMID
GHMT2r: Glycine Hydroxymethyltransferase, Reversible | L-serine + 5,6,7,8-Tetrahydrofolate <-> Glycine + H2O + 5,10-Methylenetetrahydrofolate | cytosol | 2.1.2.1 | glyA | -
THRAr: Threonine Aldolase | L-threonine <-> Acetaldehyde + Glycine | cytosol | 4.1.2.5 | - | -
PGCDr: 3-Phospho-D-glycerateNAD+ 2-oxidoreductase | 3-Phospho-D-glycerate + NAD+ <-> 3-phosphonatooxypyruvate(3-) + H+ + NADH | cytosol | 1.1.1.95 | WKK_RS02185 | -